Valine, leucine and isoleucine degradation in Limosilactobacillus antri DSM 16041
Subsystem of Lactobacillus antri DSM 16041 (Tjmoutinho/Lactobacillus), a genome-scale metabolic model of Limosilactobacillus antri DSM 16041. It holds 5 reactions and 3 genes.
The model file names no subsystems; reactions are grouped by the subsystem or pathway that their identifiers have in BiGG, VMH, KEGG or MetaCyc, so a group may be only a fragment of its pathway.

1. (2S,3S)-3-hydroxy-2-methylbutanoyl-CoA:NAD+ oxidoreductase (rxn02933_c), EC 1.1.1.178, 1.1.1.35
   NAD + 2-methyl-3-hydroxy-butyryl-CoA <-> NADH + H+ + 2-Methylacetoacetyl-CoA  (cytosol)
   Genes: 525309_._3_._peg_._344 or 525309_._3_._peg_._344

2. acetyl-CoA:propanoyl-CoA 2-C-acetyltransferase (rxn00676_c), EC 2.3.1.16, 2.3.1.9
   Acetyl-CoA + Propionyl-CoA <-> CoA + 2-Methylacetoacetyl-CoA  (cytosol)
   Genes: 525309_._3_._peg_._1175

3. (2S)-alpha-Leucine 2,3-aminomutase (rxn00807_c), EC 5.4.3.7
   L-Leucine <-> L-beta-Leucine  (cytosol)
   Genes: 525309_._3_._peg_._68

4. (S)-3-Hydroxy-3-methylglutaryl-CoA hydro-lyase (trans-3-methylglutaconyl-CoA-forming) (rxn01504_c), EC 4.2.1.18
   HMG-CoA -> H2O + 3-Methylglutaconyl-CoA  (cytosol)

5. 3-Methylcrotonoyl-CoA:carbon-dioxide ligase (ADP-forming) (rxn02889_c), EC 6.4.1.4
   ADP + Phosphate + H+ + 3-Methylglutaconyl-CoA -> ATP + H2CO3 + Dimethylacryloyl-CoA  (cytosol)